AGORA2 Staphylococcus aureus M1462: Galactose metabolism
Organism: Staphylococcus aureus M1462
9 reactions and 6 genes.

1. 6-phospho-beta-galactosidase, EC 3.2.1.85
   H2O + Lactose 6-phosphate <-> 6-Phospho-D-galactose + D-glucose  (cytosol)

2. 6-phospho-beta-galactosidase, EC 3.2.1.85
   H2O + Lactose 6-phosphate <-> 6-Phospho-D-galactose + beta D-glucose  (cytosol)
   Genes: U99_RS14965

3. galactose-6-phosphate isomerase, EC 5.3.1.26
   6-Phospho-D-galactose <-> D-Tagatose 6-phosphate  (cytosol)

4. Galactitol-1-phosphate dehydrogenase, EC 1.1.1.251
   Galactitol 1-phosphate + NAD+ <-> H+ + NADH + D-Tagatose 6-phosphate  (cytosol)
   Genes: U99_RS04995

5. Galactokinase, EC 2.7.1.6
   ATP + D-Galactose -> ADP + D-galactopyranose 1-phosphate + H+  (cytosol)

6. UDPglucose-Hexose-1-Phosphate Uridylyltransferase, EC 2.7.7.12
   D-galactopyranose 1-phosphate + UDPglucose <-> D-Glucose 1-phosphate + UDP-D-galactose(2-)  (cytosol)

7. UTP-Glucose-1-Phosphate Uridylyltransferase, EC 2.7.7.9
   D-Glucose 1-phosphate + H+ + UTP <-> Diphosphate + UDPglucose  (cytosol)
   Genes: U99_RS16485

8. UDPglucose 4-Epimerase, EC 5.1.3.2
   UDPglucose <-> UDP-D-galactose(2-)  (cytosol)
   Genes: U99_RS04430 or U99_RS04605

9. Tagatose-bisphosphate aldolase, EC 4.1.2.40
   D-Tagatose 1,6-biphosphate <-> Dihydroxyacetone phosphate + Glyceraldehyde 3-phosphate  (cytosol)
   Genes: U99_RS14980